KBase model GCF_000025405.2: Porphyrin and chlorophyll metabolism
Organism: Pantoea ananatis LMG 20103
22 reactions and 13 genes.
The model file names no subsystems; reactions are grouped by the subsystem or pathway that their identifiers have in BiGG, VMH, KEGG or MetaCyc, so a group may be only a fragment of its pathway.

1. Uroporphyrinogen I carboxy-lyase (rxn03384_c0), EC 4.1.1.37
   4 H+ + UroporphyrinogenI ⇌ 4 CO2 + CoproporphyrinogenI  (cytosol)
   Genes: PANA_RS01195

2. ATP:cob(I)yrinic acid-a,c-diamide Cobeta-adenosyltransferase (rxn03535_c0), EC 2.5.1.17
   ATP + H+ + Cob(I)yrinate diamide ⇌ Triphosphate + Adenosyl cobyrinate diamide  (cytosol)
   Genes: PANA_RS10480

3. ATP:cobinamide Cobeta-adenosyltransferase (rxn05029_c0), EC 2.5.1.17
   ATP + H+ + Cobinamide ⇌ Triphosphate + Adenosyl cobinamide  (cytosol)
   Genes: PANA_RS10480

4. rxn04413 (rxn04413_c0), EC 2.7.1.156
   GTP + Adenosyl cobinamide → GDP + H+ + Adenosyl cobinamide phosphate  (cytosol)

5. Adenosyl cobinamide phosphate guanyltransferase (rxn03537_c0), EC 2.7.7.62
   GTP + Adenosyl cobinamide phosphate → PPi + H+ + Adenosylcobinamide-GDP  (cytosol)

6. Adenosylcobalamin 5'-phosphate synthase (rxn03538_c0), EC 2.7.8.26
   alpha-Ribazole + Adenosylcobinamide-GDP → H+ + GMP + Calomide  (cytosol)

7. 5-aminolevulinate hydro-lyase (adding 5-aminolevulinate and cyclizing; porphobilinogen-forming) (rxn00029_c0), EC 4.2.1.24
   2 5-Aminolevulinate → 2 H2O + H+ + Porphobilinogen  (cytosol)
   Genes: PANA_RS19030

8. porphobilinogen:(4-[2-carboxyethyl]-3-[carboxymethyl]pyrrol-2-yl)methyltransferase (hydrolysing) (rxn00060_c0), EC 2.5.1.61, 4.3.1.8
   H2O + 4 Porphobilinogen → 4 NH3 + Hydroxymethylbilane  (cytosol)

9. Hydroxymethylbilane hydro-lyase(cyclizing) (rxn02264_c0), EC 4.2.1.75
   Hydroxymethylbilane ⇌ H2O + UroporphyrinogenIII  (cytosol)
   Genes: PANA_RS00840

10. Uroporphyrinogen-III carboxy-lyase (rxn02288_c0), EC 4.1.1.37
   4 H+ + UroporphyrinogenIII ⇌ 4 CO2 + CoproporphyrinogenIII  (cytosol)
   Genes: PANA_RS01195

11. coproporphyrinogen-III:S-adenosyl-L-methionine oxidoreductase(decarboxylating) (rxn04704_c0), EC 1.3.98.3, 1.3.99.22
   2 S-Adenosyl-L-methionine + CoproporphyrinogenIII ⇌ 2 CO2 + 2 L-Methionine + ProtoporphyrinogenIX + 2 5'-Deoxyadenosine  (cytosol)
   Genes: PANA_RS20065

12. Coproporphyrinogen:oxygen oxidoreductase(decarboxylating) (rxn02303_c0), EC 1.3.3.3
   O2 + 2 H+ + CoproporphyrinogenIII ⇌ 2 H2O + 2 CO2 + ProtoporphyrinogenIX  (cytosol)
   Genes: PANA_RS14100

13. (S)-4-Amino-5-oxopentanoate 4,5-aminomutase (rxn01629_c0), EC 5.4.3.8
   5-Aminolevulinate ⇌ L-Glutamate1-semialdehyde  (cytosol)
   Genes: PANA_RS04010

14. L-glutamate-semialdehyde: NADP+ oxidoreductase(L-glutamyl-tRNA(Glu)-forming) (rxn06591_c0), EC 1.2.1.70
   NADPH + H+ + L-Glutamyl-tRNA-Glu ⇌ NADP + L-Glutamate1-semialdehyde + tRNA-Glu  (cytosol)
   Genes: PANA_RS08375

15. L-Glutamate:tRNA(Glu) ligase (AMP-forming) (rxn06937_c0), EC 6.1.1.17, 6.1.1.24
   ATP + L-Glutamate + tRNA-Glu → PPi + AMP + H+ + L-Glutamyl-tRNA-Glu  (cytosol)
   Genes: PANA_RS13965

16. S-Adenosyl-L-methionine:uroporphyrin-III C-methyltransferase (rxn02056_c0), EC 4.99.1.4
   2 H+ + Siroheme ⇌ Sirohydrochlorin + Fe2+  (cytosol)
   Genes: PANA_RS15510

17. Fe(II):oxygen oxidoreductase (rxn00056_c0), EC 1.16.3.1
   O2 + 4 H+ + 4 Fe2+ ⇌ 2 H2O + 4 fe3  (cytosol)
   Genes: PANA_RS06565

18. protoheme ferro-lyase (protoporphyrin-forming) (rxn00224_c0), EC 4.99.1.1
   Protoporphyrin + Fe2+ ⇌ Heme + 2 H+  (cytosol)
   Genes: PANA_RS11830

19. protoheme IX farnesyltransferase (rxn08707_c0), EC 2.5.1.-
   H2O + Heme + Farnesyldiphosphate ⇌ PPi + H+ + hemeO  (cytosol)
   Genes: PANA_RS05075

20. Nicotinate-nucleotide:dimethylbenzimidazole phospho-D-ribosyltransferase (rxn02897_c0), EC 2.4.2.21
   Nicotinate ribonucleotide + Dimethylbenzimidazole → H+ + Niacin + alpha-Ribazole 5'-phosphate  (cytosol)

21. alpha-ribazole 5-phosphate phosphatase (rxn03150_c0), EC 3.1.3.73
   H2O + alpha-Ribazole 5'-phosphate → Phosphate + alpha-Ribazole  (cytosol)

22. S-Adenosyl-L-methionine:uroporphyrin-III C-methyltransferase (rxn02774_c0), EC 1.3.1.76
   NAD + Precorrin 2 → NADH + 2 H+ + Sirohydrochlorin  (cytosol)

Genes: PANA_RS01195, PANA_RS00840, PANA_RS10480, PANA_RS13965, PANA_RS19030, PANA_RS04010, PANA_RS20065, PANA_RS05075, PANA_RS14100, PANA_RS06565, PANA_RS15510, PANA_RS08375, PANA_RS11830